Nucleotides in an organism or community that the file does not name
Subsystem of SRR9275399.asm1 (Gibbons-Lab/2021_microbiome_course_data), a genome-scale metabolic model of an organism or community that the file does not name. It holds 7 reactions and 6 genes.
The model file names no subsystems; reactions are grouped by the subsystem or pathway that their identifiers have in BiGG, VMH, KEGG or MetaCyc, so a group may be only a fragment of its pathway.

reaction | equation | compartment | EC | gene rule | PMID
ADKd: Adenylate kinase (d form) | DAMP + DATP <=> 2 DADP | cytosol | - | k79_248_72 | -
BPNT2: 3'-Phospho-5'-adenylyl sulfate 3'-phosphohydrolase | H2O + 3'-Phosphoadenylyl sulfate => Adenosine 5'-phosphosulfate + Phosphate | cytosol | 3.1.3.7 | k79_210_8 | -
CPK1: Adenylate kinase | CMP + CTP <=> 2 CDP | cytosol | - | k79_248_72 | -
CYTK2_1: Adenylate kinase | CTP + DCMP <=> CDP + DCDP | cytosol | - | k79_248_72 | -
NDP8: Nucleoside-diphosphatase (dUDP) | DUDP + H2O => DUMP + H+ + Phosphate | cytosol | 3.6.1.23 | k79_219_56 | -
NDPK10: Nucleoside-diphosphate kinase (ATP dIDP) | ATP + DIDP; 2'-deoxyinosine-5'-diphosphate(3-) <=> ADP + DITP(4-) | cytosol | 2.7.4.6 | k79_248_72 | -
SADT: Sulfate adenylyltransferase | ATP + H+ + Sulfate => Adenosine 5'-phosphosulfate + Diphosphate | cytosol | 2.7.7.4 | k79_210_6 or (k79_210_4 and k79_210_5) | -

Genes: k79_248_72, k79_210_8, k79_219_56, k79_210_6, k79_210_4, k79_210_5